Escherichia_coli_str_K_12_substr_MG1655.mat&Lactobacillus_plantarum_JDM1.mat (Aruldoss-Immanuel/Community_model): Fatty acid synthesis (part 1 of 2)
Organism: Escherichia coli
246 reactions and 21 genes.

1. 2-methylpropionyl-ACPmalonyl-[acyl-carrier-protein] C-acyltransferase (decarboxylating) (3OAS2M3_org1)
   2-methylpropionyl-ACP,isobutyryl-ACP + H+ + Malonyl-[acyl-carrier protein] => 4-methyl-3-oxo-pentanoyl-ACP + acyl carrier protein + CO2  (unknownCompartment1)
   Genes: 511145.12.peg.1134_org1 and 511145.12.peg.1138_org1

2. 4-methyl-3-oxo-pentanoyl-ACPNADP+ oxidoreductase (3OAR4M5_org1)
   4-methyl-3-oxo-pentanoyl-ACP + H+ + NADPH <=> 4-methyl-3-hydroxy-pentanoyl-ACP + NADP+  (unknownCompartment1)
   Genes: 511145.12.peg.1136_org1 or 511145.12.peg.2219_org1

3. 4-methyl-3-hydroxy-pentanoyl-ACP hydro-lyase (3HAD4M5_org1)
   4-methyl-3-hydroxy-pentanoyl-ACP => 4-methyl-trans-pent-2-enoyl-ACP + H2O  (unknownCompartment1)
   Genes: 511145.12.peg.187_org1

4. 4-methyl-trans-pent-2-enoyl-ACPNAD+ oxidoreductase (A-specific) (EAR4M5x_org1)
   4-methyl-trans-pent-2-enoyl-ACP + H+ + NADH => 4-methyl-pentanoyl-ACP + NAD+  (unknownCompartment1)
   Genes: 511145.12.peg.1342_org1

5. 4-methyl-pentanoyl-ACPmalonyl-[acyl-carrier-protein] C-acyltransferase (decarboxylating) (3OAS4M5_org1)
   4-methyl-pentanoyl-ACP + H+ + Malonyl-[acyl-carrier protein] => 6-methyl-3-oxo-heptanoyl-ACP + acyl carrier protein + CO2  (unknownCompartment1)
   Genes: 511145.12.peg.1134_org1 and 511145.12.peg.1138_org1

6. 6-methyl-3-oxo-heptanoyl-ACPNADP+ oxidoreductase (3OAR6M7_org1)
   6-methyl-3-oxo-heptanoyl-ACP + H+ + NADPH <=> 6-methyl-3-hydroxy-heptanoyl-ACP + NADP+  (unknownCompartment1)
   Genes: 511145.12.peg.1136_org1 or 511145.12.peg.2219_org1

7. 6-methyl-3-hydroxy-heptanoyl-ACP hydro-lyase (3HAD6M7_org1)
   6-methyl-3-hydroxy-heptanoyl-ACP => 6-methyl-trans-hept-2-enoyl-ACP + H2O  (unknownCompartment1)
   Genes: 511145.12.peg.187_org1

8. 6-methyl-trans-hept-2-enoyl-ACPNAD+ oxidoreductase (A-specific) (EAR6M7x_org1)
   6-methyl-trans-hept-2-enoyl-ACP + H+ + NADH => 6-methyl-heptanoyl-ACP + NAD+  (unknownCompartment1)
   Genes: 511145.12.peg.1342_org1

9. 6-methyl-heptanoyl-ACPmalonyl-[acyl-carrier-protein] C-acyltransferase (decarboxylating) (3OAS6M7_org1)
   6-methyl-heptanoyl-ACP + H+ + Malonyl-[acyl-carrier protein] => 8-methyl-3-oxo-nonanoyl-ACP + acyl carrier protein + CO2  (unknownCompartment1)
   Genes: 511145.12.peg.1134_org1 and 511145.12.peg.1138_org1

10. 8-methyl-3-oxo-nonanoyl-ACPNADP+ oxidoreductase (3OAR8M9_org1)
   8-methyl-3-oxo-nonanoyl-ACP + H+ + NADPH <=> 8-methyl-3-hydroxy-nonanoyl-ACP + NADP+  (unknownCompartment1)
   Genes: 511145.12.peg.1136_org1 or 511145.12.peg.2219_org1

11. 8-methyl-3-hydroxy-nonanoyl-ACP hydro-lyase (3HAD8M9_org1)
   8-methyl-3-hydroxy-nonanoyl-ACP => 8-methyl-trans-non-2-enoyl-ACP + H2O  (unknownCompartment1)
   Genes: 511145.12.peg.187_org1

12. 8-methyl-trans-non-2-enoyl-ACPNAD+ oxidoreductase (A-specific) (EAR8M9x_org1)
   8-methyl-trans-non-2-enoyl-ACP + H+ + NADH => 8-methyl-nonanoyl-ACP + NAD+  (unknownCompartment1)
   Genes: 511145.12.peg.1342_org1

13. 8-methyl-nonanoyl-ACPmalonyl-[acyl-carrier-protein] C-acyltransferase (decarboxylating) (3OAS8M9_org1)
   8-methyl-nonanoyl-ACP + H+ + Malonyl-[acyl-carrier protein] => 10-methyl-3-oxo-undecanoyl-ACP + acyl carrier protein + CO2  (unknownCompartment1)
   Genes: 511145.12.peg.1134_org1 and 511145.12.peg.1138_org1

14. 10-methyl-3-oxo-undecanoyl-ACPNADP+ oxidoreductase (3OAR10M11_org1)
   10-methyl-3-oxo-undecanoyl-ACP + H+ + NADPH <=> 10-methyl-3-hydroxy-undecanoyl-ACP + NADP+  (unknownCompartment1)
   Genes: 511145.12.peg.1136_org1 or 511145.12.peg.2219_org1

15. 10-methyl-3-hydroxy-undecanoyl-ACP hydro-lyase (3HAD10M11_org1)
   10-methyl-3-hydroxy-undecanoyl-ACP => 10-methyl-trans-undec-2-enoyl-ACP + H2O  (unknownCompartment1)
   Genes: 511145.12.peg.187_org1

16. 10-methyl-trans-undec-2-enoyl-ACPNAD+ oxidoreductase (A-specific) (EAR10M11x_org1)
   10-methyl-trans-undec-2-enoyl-ACP + H+ + NADH => 10-methyl-undecanoyl-ACP + NAD+  (unknownCompartment1)
   Genes: 511145.12.peg.1342_org1

17. 10-methyl-undecanoyl-ACPmalonyl-[acyl-carrier-protein] C-acyltransferase (decarboxylating) (3OAS10M11_org1)
   10-methyl-undecanoyl-ACP + H+ + Malonyl-[acyl-carrier protein] => 12-methyl-3-oxo-tridecanoyl-ACP + acyl carrier protein + CO2  (unknownCompartment1)
   Genes: 511145.12.peg.1134_org1 and 511145.12.peg.1138_org1

18. 12-methyl-3-oxo-tridecanoyl-ACPNADP+ oxidoreductase (3OAR12M13_org1)
   12-methyl-3-oxo-tridecanoyl-ACP + H+ + NADPH <=> 12-methyl-3-hydroxy-tridecanoyl-ACP + NADP+  (unknownCompartment1)
   Genes: 511145.12.peg.1136_org1 or 511145.12.peg.2219_org1

19. 12-methyl-3-hydroxy-tridecanoyl-ACP hydro-lyase (3HAD12M13_org1)
   12-methyl-3-hydroxy-tridecanoyl-ACP => 12-methyl-trans-tridec-2-enoyl-ACP + H2O  (unknownCompartment1)
   Genes: 511145.12.peg.187_org1

20. 12-methyl-trans-tridec-2-enoyl-ACPNAD+ oxidoreductase (A-specific) (EAR12M13x_org1)
   12-methyl-trans-tridec-2-enoyl-ACP + H+ + NADH => 12-methyl-tridecanoyl-ACP + NAD+  (unknownCompartment1)
   Genes: 511145.12.peg.1342_org1

21. 12-methyl-tridecanoyl-ACPmalonyl-[acyl-carrier-protein] C-acyltransferase (decarboxylating) (3OAS12M13_org1)
   12-methyl-tridecanoyl-ACP + H+ + Malonyl-[acyl-carrier protein] => 14-methyl-3-oxo-pentadecanoyl-ACP + acyl carrier protein + CO2  (unknownCompartment1)
   Genes: 511145.12.peg.1134_org1 and 511145.12.peg.1138_org1

22. 14-methyl-3-oxo-pentadecanoyl-ACPNADP+ oxidoreductase (3OAR14M15_org1)
   14-methyl-3-oxo-pentadecanoyl-ACP + H+ + NADPH <=> 14-methyl-3-hydroxy-pentadecanoyl-ACP + NADP+  (unknownCompartment1)
   Genes: 511145.12.peg.1136_org1 or 511145.12.peg.2219_org1

23. 14-methyl-3-hydroxy-pentadecanoyl-ACP hydro-lyase (3HAD14M15_org1)
   14-methyl-3-hydroxy-pentadecanoyl-ACP => 14-methyl-trans-pentadec-2-enoyl-ACP + H2O  (unknownCompartment1)
   Genes: 511145.12.peg.187_org1

24. 14-methyl-trans-pentadec-2-enoyl-ACPNAD+ oxidoreductase (A-specific) (EAR14M15x_org1)
   14-methyl-trans-pentadec-2-enoyl-ACP + H+ + NADH => 14-methyl-pentadecanoyl-ACP + NAD+  (unknownCompartment1)
   Genes: 511145.12.peg.1342_org1

25. acyl-[acyl-carrier-protein] synthetase  (n-C12:0) (AACPS7_org1)
   acyl carrier protein + ATP + laurate => AMP + Dodecanoyl-ACP (n-C12:0ACP) + Diphosphate  (unknownCompartment1)

26. 3-oxoacyl-[acyl-carrier-protein] synthase (n-C14:0) (3OAS140_org1)
   Dodecanoyl-ACP (n-C12:0ACP) + H+ + Malonyl-[acyl-carrier protein] => 3-Oxotetradecanoyl-[acyl-carrier protein] + acyl carrier protein + CO2  (unknownCompartment1)
   Genes: (511145.12.peg.1134_org1 and 511145.12.peg.1138_org1) or 511145.12.peg.2419_org1

27. 3-oxoacyl-[acyl-carrier-protein] reductase (n-C14:0) (3OAR140_org1)
   3-Oxotetradecanoyl-[acyl-carrier protein] + H+ + NADPH <=> (R)-3-Hydroxytetradecanoyl-[acyl-carrier protein] + NADP+  (unknownCompartment1)
   Genes: 511145.12.peg.1136_org1 or 511145.12.peg.2219_org1

28. 3-hydroxyacyl-[acyl-carrier-protein] dehydratase (n-C14:0) (3HAD140_org1)
   (R)-3-Hydroxytetradecanoyl-[acyl-carrier protein] => H2O + trans-Tetradec-2-enoyl-[acyl-carrier protein]  (unknownCompartment1)
   Genes: 511145.12.peg.187_org1 or 511145.12.peg.988_org1

29. enoyl-[acyl-carrier-protein] reductase (NADH) (n-C14:0) (EAR140x_org1)
   H+ + NADH + trans-Tetradec-2-enoyl-[acyl-carrier protein] => Myristoyl-ACP (n-C14:0ACP) + NAD+  (unknownCompartment1)
   Genes: 511145.12.peg.1342_org1

30. 3-oxoacyl-[acyl-carrier-protein] synthase (n-C16:0) (3OAS160_org1)
   H+ + Malonyl-[acyl-carrier protein] + Myristoyl-ACP (n-C14:0ACP) => 3-Oxohexadecanoyl-[acyl-carrier protein] + acyl carrier protein + CO2  (unknownCompartment1)
   Genes: (511145.12.peg.1134_org1 and 511145.12.peg.1138_org1) or 511145.12.peg.2419_org1

31. 3-oxoacyl-[acyl-carrier-protein] reductase (n-C16:0) (3OAR160_org1)
   3-Oxohexadecanoyl-[acyl-carrier protein] + H+ + NADPH <=> R-3-hydroxypalmitoyl-[acyl-carrier protein] + NADP+  (unknownCompartment1)
   Genes: 511145.12.peg.1136_org1 or 511145.12.peg.2219_org1

32. 3-hydroxyacyl-[acyl-carrier-protein] dehydratase (n-C16:0) (3HAD160_org1)
   R-3-hydroxypalmitoyl-[acyl-carrier protein] => H2O + trans-Hexadec-2-enoyl-[acyl-carrier protein]  (unknownCompartment1)
   Genes: 511145.12.peg.187_org1 or 511145.12.peg.988_org1

33. enoyl-[acyl-carrier-protein] reductase (NADH) (n-C16:0) (EAR160x_org1)
   H+ + NADH + trans-Hexadec-2-enoyl-[acyl-carrier protein] => NAD+ + Palmitoyl-ACP (n-C16:0ACP)  (unknownCompartment1)
   Genes: 511145.12.peg.1342_org1

34. 3-oxoacyl-[acyl-carrier-protein] synthase (n-C18:0) (3OAS180_org1)
   H+ + Malonyl-[acyl-carrier protein] + Palmitoyl-ACP (n-C16:0ACP) => 3-Oxooctadecanoyl-[acyl-carrier protein] + acyl carrier protein + CO2  (unknownCompartment1)
   Genes: 511145.12.peg.1134_org1 and 511145.12.peg.1138_org1

35. 3-oxoacyl-[acyl-carrier-protein] reductase (n-C18:0) (3OAR180_org1)
   3-Oxooctadecanoyl-[acyl-carrier protein] + H+ + NADPH <=> (R)-3-Hydroxyoctadecanoyl-[acyl-carrier protein] + NADP+  (unknownCompartment1)
   Genes: 511145.12.peg.1136_org1 or 511145.12.peg.2219_org1

36. 3-hydroxyacyl-[acyl-carrier-protein] dehydratase (n-C18:0) (3HAD180_org1)
   (R)-3-Hydroxyoctadecanoyl-[acyl-carrier protein] => H2O + trans-octadec-2-enoyl-[acyl-carrier protein]  (unknownCompartment1)
   Genes: 511145.12.peg.187_org1

37. enoyl-[acyl-carrier-protein] reductase (NADH) (n-C18:0) (EAR180x_org1)
   H+ + NADH + trans-octadec-2-enoyl-[acyl-carrier protein] => NAD+ + Octadecanoyl-ACP (n-C18:0ACP)  (unknownCompartment1)
   Genes: 511145.12.peg.1342_org1

38. 3-hydroxy-palmetoyl-ACP synthesis (KAS_HP_org1)
   2 H+ + Malonyl-[acyl-carrier protein] + Myristoyl-ACP (n-C14:0ACP) + NADPH => R-3-hydroxypalmitoyl-[acyl-carrier protein] + acyl carrier protein + CO2 + NADP+  (unknownCompartment1)

39. 3-methylbutanoyl-ACPmalonyl-[acyl-carrier-protein] C-acyltransferase (decarboxylating) (3OAS3M4_org1)
   3-methylbutanoyl-ACP,isovaleryl-ACP + H+ + Malonyl-[acyl-carrier protein] => 5-methyl-3-oxo-hexanoyl-ACP + acyl carrier protein + CO2  (unknownCompartment1)
   Genes: 511145.12.peg.1134_org1 and 511145.12.peg.1138_org1

40. 5-methyl-3-oxo-hexanoyl-ACPNADP+ oxidoreductase (3OAR5M6_org1)
   5-methyl-3-oxo-hexanoyl-ACP + H+ + NADPH <=> 5-methyl-3-hydroxy-hexanoyl-ACP + NADP+  (unknownCompartment1)
   Genes: 511145.12.peg.1136_org1 or 511145.12.peg.2219_org1

41. 5-methyl-3-hydroxy-hexanoyl-ACP hydro-lyase (3HAD5M6_org1)
   5-methyl-3-hydroxy-hexanoyl-ACP => 5-methyl-trans-hex-2-enoyl-ACP + H2O  (unknownCompartment1)
   Genes: 511145.12.peg.187_org1

42. 5-methyl-trans-hex-2-enoyl-ACPNAD+ oxidoreductase (A-specific) (EAR5M6x_org1)
   5-methyl-trans-hex-2-enoyl-ACP + H+ + NADH => 5-methyl-hexanoyl-ACP + NAD+  (unknownCompartment1)
   Genes: 511145.12.peg.1342_org1

43. 5-methyl-hexanoyl-ACPmalonyl-[acyl-carrier-protein] C-acyltransferase (decarboxylating) (3OAS5M6_org1)
   5-methyl-hexanoyl-ACP + H+ + Malonyl-[acyl-carrier protein] => 7-methyl-3-oxo-octanoyl-ACP + acyl carrier protein + CO2  (unknownCompartment1)
   Genes: 511145.12.peg.1134_org1 and 511145.12.peg.1138_org1

44. 7-methyl-3-oxo-octanoyl-ACPNADP+ oxidoreductase (3OAR7M8_org1)
   7-methyl-3-oxo-octanoyl-ACP + H+ + NADPH <=> 7-methyl-3-hydroxy-octanoyl-ACP + NADP+  (unknownCompartment1)
   Genes: 511145.12.peg.1136_org1 or 511145.12.peg.2219_org1

45. 7-methyl-3-hydroxy-octanoyl-ACP hydro-lyase (3HAD7M8_org1)
   7-methyl-3-hydroxy-octanoyl-ACP => 7-methyl-trans-oct-2-enoyl-ACP + H2O  (unknownCompartment1)
   Genes: 511145.12.peg.187_org1

46. 7-methyl-trans-oct-2-enoyl-ACPNAD+ oxidoreductase (A-specific) (EAR7M8x_org1)
   7-methyl-trans-oct-2-enoyl-ACP + H+ + NADH => 7-methyl-octanoyl-ACP + NAD+  (unknownCompartment1)
   Genes: 511145.12.peg.1342_org1

47. 7-methyl-octanoyl-ACPmalonyl-[acyl-carrier-protein] C-acyltransferase (decarboxylating) (3OAS7M8_org1)
   7-methyl-octanoyl-ACP + H+ + Malonyl-[acyl-carrier protein] => 9-methyl-3-oxo-decanoyl-ACP + acyl carrier protein + CO2  (unknownCompartment1)
   Genes: 511145.12.peg.1134_org1 and 511145.12.peg.1138_org1

48. 9-methyl-3-oxo-decanoyl-ACPNADP+ oxidoreductase (3OAR9M10_org1)
   9-methyl-3-oxo-decanoyl-ACP + H+ + NADPH <=> 9-methyl-3-hydroxy-decanoyl-ACP + NADP+  (unknownCompartment1)
   Genes: 511145.12.peg.1136_org1 or 511145.12.peg.2219_org1

49. 9-methyl-3-hydroxy-decanoyl-ACP hydro-lyase (3HAD9M10_org1)
   9-methyl-3-hydroxy-decanoyl-ACP => 9-methyl-trans-dec-2-enoyl-ACP + H2O  (unknownCompartment1)
   Genes: 511145.12.peg.187_org1

50. 9-methyl-trans-dec-2-enoyl-ACPNAD+ oxidoreductase (A-specific) (EAR9M10x_org1)
   9-methyl-trans-dec-2-enoyl-ACP + H+ + NADH => 9-methyl-decanoyl-ACP + NAD+  (unknownCompartment1)
   Genes: 511145.12.peg.1342_org1

51. 9-methyl-decanoyl-ACPmalonyl-[acyl-carrier-protein] C-acyltransferase (decarboxylating) (3OAS9M10_org1)
   9-methyl-decanoyl-ACP + H+ + Malonyl-[acyl-carrier protein] => 11-methyl-3-oxo-dodecanoyl-ACP + acyl carrier protein + CO2  (unknownCompartment1)
   Genes: 511145.12.peg.1134_org1 and 511145.12.peg.1138_org1

52. 11-methyl-3-oxo-dodecanoyl-ACPNADP+ oxidoreductase (3OAR11M12_org1)
   11-methyl-3-oxo-dodecanoyl-ACP + H+ + NADPH <=> 11-methyl-3-hydroxy-dodecanoyl-ACP + NADP+  (unknownCompartment1)
   Genes: 511145.12.peg.1136_org1 or 511145.12.peg.2219_org1

53. 11-methyl-3-hydroxy-dodecanoyl-ACP hydro-lyase (3HAD11M12_org1)
   11-methyl-3-hydroxy-dodecanoyl-ACP => 11-methyl-trans-dodec-2-enoyl-ACP + H2O  (unknownCompartment1)
   Genes: 511145.12.peg.187_org1

54. 11-methyl-trans-dodec-2-enoyl-ACPNAD+ oxidoreductase (A-specific) (EAR11M12x_org1)
   11-methyl-trans-dodec-2-enoyl-ACP + H+ + NADH => 11-methyl-dodecanoyl-ACP + NAD+  (unknownCompartment1)
   Genes: 511145.12.peg.1342_org1

55. 11-methyl-dodecanoyl-ACPmalonyl-[acyl-carrier-protein] C-acyltransferase (decarboxylating) (3OAS11M12_org1)
   11-methyl-dodecanoyl-ACP + H+ + Malonyl-[acyl-carrier protein] => 13-methyl-3-oxo-tetra-decanoyl-ACP + acyl carrier protein + CO2  (unknownCompartment1)
   Genes: 511145.12.peg.1134_org1 and 511145.12.peg.1138_org1

56. 13-methyl-3-oxo-tetra-decanoyl-ACPNADP+ oxidoreductase (3OAR13M14_org1)
   13-methyl-3-oxo-tetra-decanoyl-ACP + H+ + NADPH <=> 13-methyl-3-hydroxy-tetra-decanoyl-ACP + NADP+  (unknownCompartment1)
   Genes: 511145.12.peg.1136_org1 or 511145.12.peg.2219_org1

57. 13-methyl-3-hydroxy-tetra-decanoyl-ACP hydro-lyase (3HAD13M14_org1)
   13-methyl-3-hydroxy-tetra-decanoyl-ACP => 13-methyl-trans-tetra-dec-2-enoyl-ACP + H2O  (unknownCompartment1)
   Genes: 511145.12.peg.187_org1

58. 13-methyl-trans-tetra-dec-2-enoyl-ACPNAD+ oxidoreductase (A-specific) (EAR13M14x_org1)
   13-methyl-trans-tetra-dec-2-enoyl-ACP + H+ + NADH => 13-methyl-tetra-decanoyl-ACP + NAD+  (unknownCompartment1)
   Genes: 511145.12.peg.1342_org1

59. 13-methyl-tetra-decanoyl-ACPmalonyl-[acyl-carrier-protein] C-acyltransferase (decarboxylating) (3OAS13M14_org1)
   13-methyl-tetra-decanoyl-ACP + H+ + Malonyl-[acyl-carrier protein] => 15-methyl-3-oxo-hexa-decanoyl-ACP + acyl carrier protein + CO2  (unknownCompartment1)
   Genes: 511145.12.peg.1134_org1 and 511145.12.peg.1138_org1

60. 15-methyl-3-oxo-hexa-decanoyl-ACPNADP+ oxidoreductase (3OAR15M16_org1)
   15-methyl-3-oxo-hexa-decanoyl-ACP + H+ + NADPH <=> 15-methyl-3-hydroxy-hexa-decanoyl-ACP + NADP+  (unknownCompartment1)
   Genes: 511145.12.peg.1136_org1 or 511145.12.peg.2219_org1

61. 15-methyl-3-hydroxy-hexa-decanoyl-ACP hydro-lyase (3HAD15M16_org1)
   15-methyl-3-hydroxy-hexa-decanoyl-ACP => 15-methyl-trans-hexa-dec-2-enoyl-ACP + H2O  (unknownCompartment1)
   Genes: 511145.12.peg.187_org1

62. 15-methyl-trans-hexa-dec-2-enoyl-ACPNAD+ oxidoreductase (A-specific) (EAR15M16x_org1)
   15-methyl-trans-hexa-dec-2-enoyl-ACP + H+ + NADH => 15-methyl-hexa-decanoyl-ACP + NAD+  (unknownCompartment1)
   Genes: 511145.12.peg.1342_org1

63. 4-methyl-3-oxo-hexanoyl-ACPmalonyl-[acyl-carrier-protein] C-acyltransferase (decarboxylating) (3OAS4M3O6_org1)
   2-methylbutanoyl-ACP,2-methylbutyryl-ACP + H+ + Malonyl-[acyl-carrier protein] => 4-methyl-3-oxo-hexanoyl-ACP + acyl carrier protein + CO2  (unknownCompartment1)
   Genes: 511145.12.peg.1134_org1 and 511145.12.peg.1138_org1

64. 4-methyl-3-oxo-hexanoyl-ACPNADP+ oxidoreductase (3OAR4M6_org1)
   4-methyl-3-oxo-hexanoyl-ACP + H+ + NADPH <=> 4-methyl-3-hydroxy-hexanoyl-ACP + NADP+  (unknownCompartment1)
   Genes: 511145.12.peg.1136_org1 or 511145.12.peg.2219_org1

65. 4-methyl-3-hydroxy-hexanoyl-ACP hydro-lyase (3HAD4M6_org1)
   4-methyl-3-hydroxy-hexanoyl-ACP => 4-methyl-trans-hex-2-enoyl-ACP + H2O  (unknownCompartment1)
   Genes: 511145.12.peg.187_org1

66. 4-methyl-trans-hex-2-enoyl-ACPNAD+ oxidoreductase (A-specific) (EAR4M6x_org1)
   4-methyl-trans-hex-2-enoyl-ACP + H+ + NADH => 4-methyl-hexanoyl-ACP + NAD+  (unknownCompartment1)
   Genes: 511145.12.peg.1342_org1

67. 4-methyl-hexanoyl-ACPmalonyl-[acyl-carrier-protein] C-acyltransferase (decarboxylating) (3OAS4M6_org1)
   4-methyl-hexanoyl-ACP + H+ + Malonyl-[acyl-carrier protein] => 6-methyl-3-oxo-octanoyl-ACP + acyl carrier protein + CO2  (unknownCompartment1)
   Genes: 511145.12.peg.1134_org1 and 511145.12.peg.1138_org1

68. 6-methyl-3-oxo-octanoyl-ACPNADP+ oxidoreductase (3OAR6M8_org1)
   6-methyl-3-oxo-octanoyl-ACP + H+ + NADPH <=> 6-methyl-3-hydroxy-octanoyl-ACP + NADP+  (unknownCompartment1)
   Genes: 511145.12.peg.1136_org1 or 511145.12.peg.2219_org1

69. 6-methyl-3-hydroxy-octanoyl-ACP hydro-lyase (3HAD6M8_org1)
   6-methyl-3-hydroxy-octanoyl-ACP => 6-methyl-trans-oct-2-enoyl-ACP + H2O  (unknownCompartment1)
   Genes: 511145.12.peg.187_org1

70. 6-methyl-trans-oct-2-enoyl-ACPNAD+ oxidoreductase (A-specific) (EAR6M8x_org1)
   6-methyl-trans-oct-2-enoyl-ACP + H+ + NADH => 6-methyl-octanoyl-ACP + NAD+  (unknownCompartment1)
   Genes: 511145.12.peg.1342_org1

71. 6-methyl-octanoyl-ACPmalonyl-[acyl-carrier-protein] C-acyltransferase (decarboxylating) (3OAS6M8_org1)
   6-methyl-octanoyl-ACP + H+ + Malonyl-[acyl-carrier protein] => 8-methyl-3-oxo-decanoyl-ACP + acyl carrier protein + CO2  (unknownCompartment1)
   Genes: 511145.12.peg.1134_org1 and 511145.12.peg.1138_org1

72. 8-methyl-3-oxo-decanoyl-ACPNADP+ oxidoreductase (3OAR8M10_org1)
   8-methyl-3-oxo-decanoyl-ACP + H+ + NADPH <=> 8-methyl-3-hydroxy-decanoyl-ACP + NADP+  (unknownCompartment1)
   Genes: 511145.12.peg.1136_org1 or 511145.12.peg.2219_org1

73. 8-methyl-3-hydroxy-decanoyl-ACP hydro-lyase (3HAD8M10_org1)
   8-methyl-3-hydroxy-decanoyl-ACP => 8-methyl-trans-dec-2-enoyl-ACP + H2O  (unknownCompartment1)
   Genes: 511145.12.peg.187_org1

74. 8-methyl-trans-dec-2-enoyl-ACPNAD+ oxidoreductase (A-specific) (EAR8M10x_org1)
   8-methyl-trans-dec-2-enoyl-ACP + H+ + NADH => 8-methyl-decanoyl-ACP + NAD+  (unknownCompartment1)
   Genes: 511145.12.peg.1342_org1

75. 8-methyl-decanoyl-ACPmalonyl-[acyl-carrier-protein] C-acyltransferase (decarboxylating) (3OAS8M10_org1)
   8-methyl-decanoyl-ACP + H+ + Malonyl-[acyl-carrier protein] => 10-methyl-3-oxo-dodecanoyl-ACP + acyl carrier protein + CO2  (unknownCompartment1)
   Genes: 511145.12.peg.1134_org1 and 511145.12.peg.1138_org1

76. 10-methyl-3-oxo-dodecanoyl-ACPNADP+ oxidoreductase (3OAR10M12_org1)
   10-methyl-3-oxo-dodecanoyl-ACP + H+ + NADPH <=> 10-methyl-3-hydroxy-dodecanoyl-ACP + NADP+  (unknownCompartment1)
   Genes: 511145.12.peg.1136_org1 or 511145.12.peg.2219_org1

77. 10-methyl-3-hydroxy-dodecanoyl-ACP hydro-lyase (3HAD10M12_org1)
   10-methyl-3-hydroxy-dodecanoyl-ACP => 10-methyl-trans-dodec-2-enoyl-ACP + H2O  (unknownCompartment1)
   Genes: 511145.12.peg.187_org1

78. 10-methyl-trans-dodec-2-enoyl-ACPNAD+ oxidoreductase (A-specific) (EAR10M12x_org1)
   10-methyl-trans-dodec-2-enoyl-ACP + H+ + NADH => 10-methyl-dodecanoyl-ACP + NAD+  (unknownCompartment1)
   Genes: 511145.12.peg.1342_org1

79. 10-methyl-dodecanoyl-ACPmalonyl-[acyl-carrier-protein] C-acyltransferase (decarboxylating) (3OAS10M12_org1)
   10-methyl-dodecanoyl-ACP + H+ + Malonyl-[acyl-carrier protein] => 12-methyl-3-oxo-tetra-decanoyl-ACP + acyl carrier protein + CO2  (unknownCompartment1)
   Genes: 511145.12.peg.1134_org1 and 511145.12.peg.1138_org1

80. 12-methyl-3-oxo-tetra-decanoyl-ACPNADP+ oxidoreductase (3OAR12M14_org1)
   12-methyl-3-oxo-tetra-decanoyl-ACP + H+ + NADPH <=> 12-methyl-3-hydroxy-tetra-decanoyl-ACP + NADP+  (unknownCompartment1)
   Genes: 511145.12.peg.1136_org1 or 511145.12.peg.2219_org1

81. 12-methyl-3-hydroxy-tetra-decanoyl-ACP hydro-lyase (3HAD12M14_org1)
   12-methyl-3-hydroxy-tetra-decanoyl-ACP => 12-methyl-trans-tetra-dec-2-enoyl-ACP + H2O  (unknownCompartment1)
   Genes: 511145.12.peg.187_org1

82. 12-methyl-trans-tetra-dec-2-enoyl-ACPNAD+ oxidoreductase (A-specific) (EAR12M14x_org1)
   12-methyl-trans-tetra-dec-2-enoyl-ACP + H+ + NADH => 12-methyl-tetra-decanoyl-ACP + NAD+  (unknownCompartment1)
   Genes: 511145.12.peg.1342_org1

83. 12-methyl-tetra-decanoyl-ACPmalonyl-[acyl-carrier-protein] C-acyltransferase (decarboxylating) (3OAS12M14_org1)
   12-methyl-tetra-decanoyl-ACP + H+ + Malonyl-[acyl-carrier protein] => 14-methyl-3-oxo-hexa-decanoyl-ACP + acyl carrier protein + CO2  (unknownCompartment1)
   Genes: 511145.12.peg.1134_org1 and 511145.12.peg.1138_org1

84. 14-methyl-3-oxo-hexa-decanoyl-ACPNADP+ oxidoreductase (3OAR14M16_org1)
   14-methyl-3-oxo-hexa-decanoyl-ACP + H+ + NADPH <=> 14-methyl-3-hydroxy-hexa-decanoyl-ACP + NADP+  (unknownCompartment1)
   Genes: 511145.12.peg.1136_org1 or 511145.12.peg.2219_org1

85. 14-methyl-3-hydroxy-hexa-decanoyl-ACP hydro-lyase (3HAD14M16_org1)
   14-methyl-3-hydroxy-hexa-decanoyl-ACP => 14-methyl-trans-hexa-dec-2-enoyl-ACP + H2O  (unknownCompartment1)
   Genes: 511145.12.peg.187_org1

86. 14-methyl-trans-hexa-dec-2-enoyl-ACPNAD+ oxidoreductase (A-specific) (EAR14M16x_org1)
   14-methyl-trans-hexa-dec-2-enoyl-ACP + H+ + NADH => 14-methyl-hexa-decanoyl-ACP + NAD+  (unknownCompartment1)
   Genes: 511145.12.peg.1342_org1

87. 3-hydroxyacyl-CoA dehydratase (3-hydroxyisobutyryl-CoA) (ECOAH12_org1)
   2-Methylprop-2-enoyl-CoA + H2O => (S)-3-Hydroxyisobutyryl-CoA  (unknownCompartment1)
   Genes: 511145.12.peg.2437_org1 or 511145.12.peg.3960_org1

88. 2-Methylprop-2-enoyl-CoA (2-Methylbut-2-enoyl-CoA) (ECOAH9_org1)
   2-methylcrotonoyl-CoA(4-) + H2O <=> (2S,3S)-3-hydroxy-2-methylbutanoyl-CoA(4-)  (unknownCompartment1)
   Genes: 511145.12.peg.2437_org1 or 511145.12.peg.3960_org1

89. 3-hydroxyacyl-CoA dehydrogenase (2-Methylacetoacetyl-CoA) (HACD9_org1)
   (2S,3S)-3-hydroxy-2-methylbutanoyl-CoA(4-) + NAD+ <=> 2-methylacetoacetyl-CoA(4-) + H+ + NADH  (unknownCompartment1)
   Genes: 511145.12.peg.2437_org1 or 511145.12.peg.3960_org1

90. fatty-acid--CoA ligase (tetradecanoate) (FACOAL140_org1)
   ATP + CoA + tetradecanoate (n-C14:0) <=> AMP + Diphosphate + Tetradecanoyl-CoA (n-C14:0CoA)  (unknownCompartment1)
   Genes: 511145.12.peg.1772_org1 or 511145.12.peg.1881_org1

91. fatty-acid--CoA ligase (hexadecanoate) (FACOAL160_org1)
   ATP + CoA + Hexadecanoate (n-C16:0) <=> AMP + Palmitoyl-CoA (n-C16:0CoA) + Diphosphate  (unknownCompartment1)
   Genes: 511145.12.peg.1772_org1 or 511145.12.peg.1881_org1

92. Fatty-Acid- Coenzyme A Ligase (Hexadecenoate) (FACOAL161_org1)
   ATP + CoA + Hexadecenoate (n-C16:1) <=> AMP + Hexadecenoyl-CoA (n-C16:1CoA) + Diphosphate  (unknownCompartment1)
   Genes: 511145.12.peg.1772_org1 or 511145.12.peg.1881_org1

93. fatty-acid--CoA ligase (octadecanoate) (FACOAL180_org1)
   ATP + CoA + octadecanoate (n-C18:0) <=> AMP + Diphosphate + Stearoyl-CoA (n-C18:0CoA)  (unknownCompartment1)
   Genes: 511145.12.peg.1772_org1 or 511145.12.peg.1881_org1

94. fatty-acid--CoA ligase (octadecenoate) (FACOAL181_org1)
   ATP + CoA + octadecenoate (n-C18:1) <=> AMP + Octadecenoyl-CoA (n-C18:1CoA) + Diphosphate  (unknownCompartment1)
   Genes: 511145.12.peg.1772_org1 or 511145.12.peg.1881_org1

95. fatty-acid--CoA ligase (ANTEISO15) (FACOALAI15_org1)
   ATP + CoA + Fatty acid (Anteiso-C15:0) <=> fa4coa,Anteiso-C15:0 CoA Anteisopentadecanoyl-CoA + AMP + Diphosphate  (unknownCompartment1)
   Genes: 511145.12.peg.1772_org1 or 511145.12.peg.1881_org1

96. fatty-acid--CoA ligase (ANTEISO17) (FACOALAI17_org1)
   ATP + CoA + Fatty acid (Anteiso-C17:0) <=> fa12coa,Anteiso-C17:0 CoA Anteisoheptadecanoyl-CoA + AMP + Diphosphate  (unknownCompartment1)
   Genes: 511145.12.peg.1772_org1 or 511145.12.peg.1881_org1

97. fatty-acid--CoA ligase (ISO14) (FACOALI14_org1)
   ATP + CoA + Fatty acid (Iso-C14:0) <=> AMP + fa1coa,Iso-C14:0 CoA Isotetradecanoyl-CoA + Diphosphate  (unknownCompartment1)
   Genes: 511145.12.peg.1772_org1 or 511145.12.peg.1881_org1

98. fatty-acid--CoA ligase (ISO15) (FACOALI15_org1)
   ATP + CoA + Fatty acid (Iso-C15:0) <=> AMP + fa3coa,Iso-C15:0 CoA Isopentadecanoyl-CoA + Diphosphate  (unknownCompartment1)
   Genes: 511145.12.peg.1772_org1 or 511145.12.peg.1881_org1

99. fatty-acid--CoA ligase (ISO16) (FACOALI16_org1)
   ATP + CoA + Fatty acid (iso-C16:0) <=> AMP + fa6coa,Iso-C16:0 CoA Isohexadecanoyl-CoA + Diphosphate  (unknownCompartment1)
   Genes: 511145.12.peg.1772_org1 or 511145.12.peg.1881_org1

100. fatty-acid--CoA ligase (ISO17) (FACOALI17_org1)
   ATP + CoA + Fatty acid (Iso-C17:0) <=> AMP + fa11coa, Iso-C17:0 CoA Isoheptadecanoyl-CoA + Diphosphate  (unknownCompartment1)
   Genes: 511145.12.peg.1772_org1 or 511145.12.peg.1881_org1

101. 3-hydroxyacyl-CoA dehydrogenase (acetoacetyl-CoA) (HACD1_org1)
   Acetoacetyl-CoA + H+ + NADH <=> (S)-3-hydroxybutanoyl-CoA(4-) + NAD+  (unknownCompartment1)
   Genes: 511145.12.peg.2437_org1 or 511145.12.peg.3960_org1

102. 3-hydroxyacyl-CoA dehydratase (3-hydroxybutanoyl-CoA) (ECOAH1_org1)
   (S)-3-hydroxybutanoyl-CoA(4-) <=> crotonoyl-CoA(4-) + H2O  (unknownCompartment1)
   Genes: 511145.12.peg.2437_org1 or 511145.12.peg.3960_org1

103. 3-hydroxyacyl-CoA dehydrogenase (3-oxohexanoyl-CoA) (HACD2_org1)
   3-Oxohexanoyl-CoA + H+ + NADH <=> (S)-3-Hydroxyhexanoyl-CoA + NAD+  (unknownCompartment1)
   Genes: 511145.12.peg.2437_org1 or 511145.12.peg.3960_org1

104. 3-hydroxyacyl-CoA dehydratase (3-hydroxyhexanoyl-CoA) (ECOAH2_org1)
   (S)-3-Hydroxyhexanoyl-CoA <=> H2O + trans-Hex-2-enoyl-CoA  (unknownCompartment1)
   Genes: 511145.12.peg.2437_org1 or 511145.12.peg.3960_org1

105. 3-hydroxyacyl-CoA dehydrogenase (3-oxooctanoyl-CoA) (HACD3_org1)
   3-Oxooctanoyl-CoA + H+ + NADH <=> (S)-3-Hydroxyoctanoyl-CoA + NAD+  (unknownCompartment1)
   Genes: 511145.12.peg.2437_org1 or 511145.12.peg.3960_org1

106. 3-hydroxyacyl-CoA dehydratase (3-hydroxyoctanoyl-CoA) (ECOAH3_org1)
   (S)-3-Hydroxyoctanoyl-CoA <=> H2O + trans-Oct-2-enoyl-CoA  (unknownCompartment1)
   Genes: 511145.12.peg.2437_org1 or 511145.12.peg.3960_org1

107. acyl-CoA dehydrogenase (octanoyl-CoA), reversed (ACOAD3rev_org1)
   H+ + NADH + trans-Oct-2-enoyl-CoA => NAD+ + Octanoyl-CoA (n-C8:0CoA)  (unknownCompartment1)
   Genes: 511145.12.peg.223_org1

108. 3-hydroxyacyl-CoA dehydrogenase (3-oxodecanoyl-CoA) (HACD4_org1)
   3-Oxodecanoyl-CoA + H+ + NADH <=> (S)-3-Hydroxydecanoyl-CoA + NAD+  (unknownCompartment1)
   Genes: 511145.12.peg.2437_org1 or 511145.12.peg.3960_org1

109. 3-hydroxyacyl-CoA dehydratase (3-hydroxydecanoyl-CoA) (ECOAH4_org1)
   (S)-3-Hydroxydecanoyl-CoA <=> trans-Dec-2-enoyl-CoA + H2O  (unknownCompartment1)
   Genes: 511145.12.peg.2437_org1 or 511145.12.peg.3960_org1

110. acyl-CoA dehydrogenase (decanoyl-CoA), reversed (ACOAD4rev_org1)
   trans-Dec-2-enoyl-CoA + H+ + NADH => Decanoyl-CoA (n-C10:0CoA) + NAD+  (unknownCompartment1)
   Genes: 511145.12.peg.223_org1

111. 3-hydroxyacyl-CoA dehydrogenase (3-oxododecanoyl-CoA) (HACD5_org1)
   3-Oxododecanoyl-CoA + H+ + NADH <=> (S)-3-Hydroxydodecanoyl-CoA + NAD+  (unknownCompartment1)
   Genes: 511145.12.peg.2437_org1 or 511145.12.peg.3960_org1

112. 3-hydroxyacyl-CoA dehydratase (3-hydroxydodecanoyl-CoA) (ECOAH5_org1)
   (S)-3-Hydroxydodecanoyl-CoA <=> trans-Dodec-2-enoyl-CoA + H2O  (unknownCompartment1)
   Genes: 511145.12.peg.2437_org1 or 511145.12.peg.3960_org1

113. acyl-CoA dehydrogenase (dodecanoyl-CoA), reversed (ACOAD5rev_org1)
   trans-Dodec-2-enoyl-CoA + H+ + NADH => Dodecanoyl-CoA (n-C12:0CoA) + NAD+  (unknownCompartment1)
   Genes: 511145.12.peg.223_org1

114. 3-hydroxyacyl-CoA dehydrogenase (3-oxotetradecanoyl-CoA) (HACD6_org1)
   3-Oxotetradecanoyl-CoA + H+ + NADH <=> (S)-3-Hydroxytetradecanoyl-CoA + NAD+  (unknownCompartment1)
   Genes: 511145.12.peg.2437_org1 or 511145.12.peg.3960_org1

115. 3-hydroxyacyl-CoA dehydratase (3-hydroxytetradecanoyl-CoA) (ECOAH6_org1)
   (S)-3-Hydroxytetradecanoyl-CoA <=> H2O + trans-Tetradec-2-enoyl-CoA  (unknownCompartment1)
   Genes: 511145.12.peg.2437_org1 or 511145.12.peg.3960_org1

116. acyl-CoA dehydrogenase (tetradecanoyl-CoA), reversed (ACOAD6rev_org1)
   H+ + NADH + trans-Tetradec-2-enoyl-CoA => NAD+ + Tetradecanoyl-CoA (n-C14:0CoA)  (unknownCompartment1)
   Genes: 511145.12.peg.223_org1

117. 3-hydroxyacyl-CoA dehydrogenase (3-oxohexadecanoyl-CoA) (HACD7_org1)
   3-oxopalmitoyl-CoA(4-) + H+ + NADH <=> (S)-3-Hydroxyhexadecanoyl-CoA + NAD+  (unknownCompartment1)
   Genes: 511145.12.peg.2437_org1 or 511145.12.peg.3960_org1

118. 3-hydroxyacyl-CoA dehydratase (3-hydroxyhexadecanoyl-CoA) (ECOAH7_org1)
   (S)-3-Hydroxyhexadecanoyl-CoA <=> H2O + trans-Hexadec-2-enoyl-CoA  (unknownCompartment1)
   Genes: 511145.12.peg.2437_org1 or 511145.12.peg.3960_org1

119. acyl-CoA dehydrogenase (hexadecanoyl-CoA), irreversible (ACOAD7i_org1)
   H+ + trans-Hexadec-2-enoyl-CoA + NADH => NAD+ + Palmitoyl-CoA (n-C16:0CoA)  (unknownCompartment1)
   Genes: 511145.12.peg.223_org1

120. 3-hydroxyadipyl-CoA dehydrogenase (NADH) (HADPCOADH3_org1)
   (3S)-3-Hydroxyadipyl-CoA + NAD+ => H+ + NADH + 3-Oxoadipyl-CoA  (unknownCompartment1)
   Genes: 511145.12.peg.2437_org1 or 511145.12.peg.3960_org1

121. beta-ketoacyl-ACP synthase (KAS14_org1)
   Acetyl-ACP + H+ + Malonyl-[acyl-carrier protein] => acyl carrier protein + Acetoacetyl-ACP + CO2  (unknownCompartment1)
   Genes: (511145.12.peg.1134_org1 and 511145.12.peg.1138_org1) or 511145.12.peg.2419_org1

122. 3-oxoacyl-[acyl-carrier-protein] reductase (n-C4:0) (3OAR40_org1)
   Acetoacetyl-ACP + H+ + NADPH <=> (3R)-3-Hydroxyacyl-[acyl-carrier protein] + NADP+  (unknownCompartment1)
   Genes: 511145.12.peg.1136_org1 or 511145.12.peg.2219_org1

123. 3-hydroxyacyl-[acyl-carrier-protein] dehydratase (n-C4:0) (3HAD40_org1)
   (3R)-3-Hydroxyacyl-[acyl-carrier protein] => But-2-enoyl-[acyl-carrier protein] + H2O  (unknownCompartment1)
   Genes: 511145.12.peg.187_org1 or 511145.12.peg.988_org1

124. enoyl-[acyl-carrier-protein] reductase (NADH) (n-C4:0) (EAR40x_org1)
   But-2-enoyl-[acyl-carrier protein] + H+ + NADH => Butyryl-ACP (n-C4:0ACP) + NAD+  (unknownCompartment1)
   Genes: 511145.12.peg.1342_org1

125. 3-oxoacyl-[acyl-carrier-protein] synthase (n-C6:0) (3OAS60_org1)
   Butyryl-ACP (n-C4:0ACP) + H+ + Malonyl-[acyl-carrier protein] => 3-Oxohexanoyl-[acyl-carrier protein] + acyl carrier protein + CO2  (unknownCompartment1)
   Genes: (511145.12.peg.1134_org1 and 511145.12.peg.1138_org1) or 511145.12.peg.2419_org1

126. 3-oxoacyl-[acyl-carrier-protein] reductase (n-C6:0) (3OAR60_org1)
   3-Oxohexanoyl-[acyl-carrier protein] + H+ + NADPH <=> (R)-3-Hydroxyhexanoyl-[acyl-carrier protein] + NADP+  (unknownCompartment1)
   Genes: 511145.12.peg.1136_org1 or 511145.12.peg.2219_org1

127. 3-hydroxyacyl-[acyl-carrier-protein] dehydratase (n-C6:0) (3HAD60_org1)
   (R)-3-Hydroxyhexanoyl-[acyl-carrier protein] => H2O + trans-Hex-2-enoyl-[acyl-carrier protein]  (unknownCompartment1)
   Genes: 511145.12.peg.187_org1 or 511145.12.peg.988_org1

128. enoyl-[acyl-carrier-protein] reductase (NADH) (n-C6:0) (EAR60x_org1)
   H+ + NADH + trans-Hex-2-enoyl-[acyl-carrier protein] => Hexanoyl-ACP (n-C6:0ACP) + NAD+  (unknownCompartment1)
   Genes: 511145.12.peg.1342_org1